Pelethosoma_merdigallinarum_corn_gapFilled_adapted (ParkinsonLab/Chicken_microbiome): cyclic electron flow
Organism: an organism or community that the file does not name
4 reactions and 1 gene.
The model file names no subsystems; reactions are grouped by the subsystem or pathway that their identifiers have in BiGG, VMH, KEGG or MetaCyc, so a group may be only a fragment of its pathway.

1. Plastoquinol:oxidized-plastocyanin oxidoreductase, EC 7.1.1.6, 1.10.9.1
   Plastoquinol-1 + 2 Oxidized plastocyanin => 2 H+ + 2 Reduced plastocyanin + Plastoquinone-1  (cytosol)
   Genes: k141_362_6797_5379

2. Plastoquinol:oxidized-plastocyanin oxidoreductase, EC 7.1.1.6, 1.10.9.1
   2 Oxidized plastocyanin + Plastoquinol-9 => 2 H+ + 2 Reduced plastocyanin + Plastoquinone A  (cytosol)
   Genes: k141_362_6797_5379

3. plastoquinol-plastocyanin reductase, EC 7.1.1.6, 1.10.9.1
   2 H+ [cytosol] + 2 Oxidized-Plastocyanins [cytosol] + (all-E)-2,3-dimethyl-5-(3,7,11,15,19,23,27,31,35-nonamethyl-2,6,10,14,18,22,26,30,34-hexatricontanonaenyl)-1,4-benzenediol [cytosol] => 4 H+ [extracellular space] + (all-E)-2,3-dimethyl-5-(3,7,11,15,19,23,27,31,35-nonamethyl-2,6,10,14,18,22,26,30,34-hexatricontanonaenyl)-2,5-cyclohexadiene-1-4-dione [cytosol] + 2 Plastocyanin-Reduced [cytosol]
   Genes: k141_362_6797_5379

4. plastoquinol-plastocyanin reductase, EC 7.1.1.6, 1.10.9.1
   2 Oxidized-Plastocyanins + plastoquinol A => 4 H+ + Plastoquinone A + 2 Plastocyanin-Reduced  (cytosol)
   Genes: k141_362_6797_5379